One subsystem of Lactobacillus crispatus SJ-3C-US (Tjmoutinho/Lactobacillus), a genome-scale metabolic model of Lactobacillus crispatus: 15 reactions and 14 genes.
The model file names no subsystems; reactions are grouped by the subsystem or pathway that their identifiers have in BiGG, VMH, KEGG or MetaCyc, so a group may be only a fragment of its pathway.

reaction | equation | compartment | EC | gene rule | PMID
ATP:D-ribose 5-phosphotransferase | ATP + D-Ribose <-> ADP + H+ + ribose-5-phosphate | cytosol | 2.7.1.15 | 575598_._3_._peg_._412 | -
ATP:D-ribose-5-phosphate diphosphotransferase | ATP + ribose-5-phosphate <-> AMP + H+ + PRPP | cytosol | 2.7.6.1 | 575598_._3_._peg_._1259 or 575598_._3_._peg_._746 | -
D-Ribose 1,5-phosphomutase | Ribose 1-phosphate <-> ribose-5-phosphate | cytosol | 5.4.2.2, 5.4.2.7 | 575598_._3_._peg_._1885 | -
ATP:2-dehydro-3-deoxy-D-gluconate 6-phosphotransferase | ATP + 2-keto-3-deoxygluconate <-> ADP + H+ + 2-Keto-3-deoxy-6-phosphogluconate | cytosol | 2.7.1.178, 2.7.1.45 | 575598_._3_._peg_._1896 | -
2-dehydro-3-deoxy-D-gluconate-6-phosphate D-glyceraldehyde-3-phosphate-lyase | 2-Keto-3-deoxy-6-phosphogluconate <-> Pyruvate + Glyceraldehyde3-phosphate | cytosol | 4.1.2.-, 4.1.2.14 | 575598_._3_._peg_._356 and 575598_._3_._peg_._356 | -
Sedoheptulose-7-phosphate:D-glyceraldehyde-3-phosphate glycolaldehyde transferase | Glyceraldehyde3-phosphate + Sedoheptulose7-phosphate -> ribose-5-phosphate + D-Xylulose5-phosphate | cytosol | 2.2.1.1 | - | -
D-Ribulose-5-phosphate 3-epimerase | D-Ribulose5-phosphate <-> D-Xylulose5-phosphate | cytosol | 5.1.3.1 | 575598_._3_._peg_._106 | -
D-Xylulose 5-phosphate D-glyceraldehyde-3-phosphate-lyase (adding phosphate; acetyl-phosphate-forming) | Phosphate + D-Xylulose5-phosphate -> H2O + Glyceraldehyde3-phosphate + Acetylphosphate | cytosol | 4.1.2.22, 4.1.2.9 | 575598_._3_._peg_._1367 or 575598_._3_._peg_._420 | -
ATP:(R)-glycerate 2-phosphotransferase | ATP + Glycerate <-> ADP + H+ + 2-Phospho-D-glycerate | cytosol | 2.7.1.-, 2.7.1.165, 2.7.1.31 | 575598_._3_._peg_._1111 | -
Deoxyribokinase | ADP + H+ + deoxyribose-5-phosphate <-> ATP + Thyminose | cytosol | 2.7.1.15 | 575598_._3_._peg_._412 | -
ATP:D-Gluconate 6-phosphotransferase | ATP + GLCN <-> ADP + H+ + 6-Phospho-D-gluconate | cytosol | 2.7.1.12 | 575598_._3_._peg_._1395 or 575598_._3_._peg_._1395 | -
6-Phospho-D-gluconate:NADP+ 2-oxidoreductase (decarboxylating) | NADP + 6-Phospho-D-gluconate -> NADPH + CO2 + D-Ribulose5-phosphate | cytosol | 1.1.1.351, 1.1.1.44 | 575598_._3_._peg_._1532 | -
D-ribose-5-phosphate aldose-ketose-isomerase | D-Ribulose5-phosphate -> ribose-5-phosphate | cytosol | 5.3.1.6 | - | -
beta-D-Glucose-6-phosphate:NADP+ 1-oxoreductase | NADP + beta-D-Glucose 6-phosphate <-> NADPH + H+ + 6-phospho-D-glucono-1-5-lactone | cytosol | 1.1.1.49 | 575598_._3_._peg_._1453 | -
6-Phospho-D-glucono-1,5-lactone lactonohydrolase | H2O + 6-phospho-D-glucono-1-5-lactone -> H+ + 6-Phospho-D-gluconate | cytosol | 3.1.1.31 | 575598_._3_._peg_._477 | -

Subsystem: Pentose phosphate pathway